# Microbial metabolism in diverse environments - Pantoea jilinensis (part 1 of 2)
KEGG pathway pji01120
Organism: Pantoea jilinensis (Prokaryotes > Bacteria > Enterobacteria > Pantoea)
The steps and any description are KEGG's general ones. This genome's genes are matched to them by orthology.
Only part of this genome's gene assignments is listed here.
Class: Pathway map

## Pentose phosphate pathway (Pentose phosphate cycle) (module M00004, complete in this genome)
1. beta-D-Glucose 6-phosphate <=> D-Glucono-1,5-lactone 6-phosphate. beta-D-Glucose 6-phosphate + NADP+ <=> D-Glucono-1,5-lactone 6-phosphate + NADPH + H+ (R02736, EC 1.1.1.363, 1.1.1.49). Catalysed by glucose-6-phosphate 1-dehydrogenase: zwf (KTJ90_08005). Alternatively: beta-D-Glucose 6-phosphate + NAD+ <=> D-Glucono-1,5-lactone 6-phosphate + NADH + H+ (R10907, EC 1.1.1.363). Catalysed by glucose-6-phosphate 1-dehydrogenase: zwf.
2. D-Glucono-1,5-lactone 6-phosphate <=> 6-Phospho-D-gluconate. D-Glucono-1,5-lactone 6-phosphate + H2O <=> 6-Phospho-D-gluconate (R02035, EC 3.1.1.31). Catalysed by 6-phosphogluconolactonase: pgl (KTJ90_13475).
3. 6-Phospho-D-gluconate <=> D-Ribulose 5-phosphate. 6-Phospho-D-gluconate + NADP+ <=> D-Ribulose 5-phosphate + CO2 + NADPH + H+ (R01528, EC 1.1.1.44). Catalysed by 6-phosphogluconate dehydrogenase: gndA (KTJ90_06655). Alternatively: 6-Phospho-D-gluconate + NAD+ <=> D-Ribulose 5-phosphate + CO2 + NADH + H+ (R10221, EC 1.1.1.343). Catalysed by 6-phosphogluconate dehydrogenase: gndA.
4. D-Ribulose 5-phosphate <=> D-Xylulose 5-phosphate (R01529, EC 5.1.3.1). Catalysed by ribulose-phosphate 3-epimerase: rpe (KTJ90_01865).
5. From the product of step 3: D-Ribulose 5-phosphate <=> D-Ribose 5-phosphate. D-Ribose 5-phosphate <=> D-Ribulose 5-phosphate (R01056, EC 5.3.1.6). Catalysed by ribose 5-phosphate isomerase A: rpiA (KTJ90_03695).
6. D-Ribose 5-phosphate + D-Xylulose 5-phosphate <=> Sedoheptulose 7-phosphate + D-Glyceraldehyde 3-phosphate. Sedoheptulose 7-phosphate + D-Glyceraldehyde 3-phosphate <=> D-Ribose 5-phosphate + D-Xylulose 5-phosphate (R01641, EC 2.2.1.1). Catalysed by transketolase: tkt (KTJ90_05330).
7. Sedoheptulose 7-phosphate + D-Glyceraldehyde 3-phosphate <=> D-Erythrose 4-phosphate + D-Fructose 6-phosphate (R08575, EC 2.2.1.2). Catalysed by transaldolase: tal (KTJ90_05335), tal (KTJ90_16105).
8. D-Erythrose 4-phosphate + D-Xylulose 5-phosphate <=> D-Fructose 6-phosphate + D-Glyceraldehyde 3-phosphate. D-Fructose 6-phosphate + D-Glyceraldehyde 3-phosphate <=> D-Erythrose 4-phosphate + D-Xylulose 5-phosphate (R01067, EC 2.2.1.1). Catalysed by transketolase: tkt.
9. D-Fructose 6-phosphate <=> alpha-D-Glucose 6-phosphate. alpha-D-Glucose 6-phosphate <=> D-Fructose 6-phosphate (R13199, EC 5.3.1.9). Catalysed by glucose-6-phosphate isomerase: pgi (KTJ90_17815).
10. alpha-D-Glucose 6-phosphate <=> beta-D-Glucose 6-phosphate (R02739, EC 5.3.1.9). Catalysed by glucose-6-phosphate isomerase: pgi.

## Assimilatory sulfate reduction, sulfate => H2S (module M00176, complete in this genome)
1. Sulfate <=> Adenylyl sulfate. ATP + Sulfate <=> Diphosphate + Adenylyl sulfate (R00529, EC 2.7.7.4). Catalysed by sulfate adenylyltransferase subunit 1: cysN (KTJ90_04160); sulfate adenylyltransferase subunit 2: cysD (KTJ90_04155).
2. Adenylyl sulfate <=> 3'-Phosphoadenylyl sulfate. ATP + Adenylyl sulfate <=> ADP + 3'-Phosphoadenylyl sulfate (R00509, EC 2.7.1.25). Catalysed by adenylylsulfate kinase: cysC (KTJ90_04165).
3. 3'-Phosphoadenylyl sulfate <=> Sulfite. Reaction R02021.
4. Sulfite <=> Hydrogen sulfide. Hydrogen sulfide + 3 NADP+ + 3 H2O <=> Sulfite + 3 NADPH + 3 H+ (R00858, EC 1.8.1.2). Catalysed by sulfite reductase (NADPH) hemoprotein beta-component: cysI (KTJ90_04130).

## Assimilatory nitrate reduction, nitrate => ammonia (module M00531, complete in this genome)
1. Nitrate <=> Nitrite. Nitrite + Acceptor + H2O <=> Nitrate + Reduced acceptor (R00798, EC 1.7.99.-). Catalysed by nitrate reductase / nitrite oxidoreductase, alpha subunit: KTJ90_04230; nitrate reductase / nitrite oxidoreductase, beta subunit: narH (KTJ90_04235); nitrate reductase gamma subunit: narI (KTJ90_04245).
2. Nitrite <=> Ammonia. Ammonia + 3 NAD+ + 2 H2O <=> Nitrite + 3 NADH + 3 H+ (R00787, EC 1.7.1.4). Catalysed by nitrite reductase [NAD(P)H]: nirB (KTJ90_10975). Alternatively: Ammonia + 3 NADP+ + 2 H2O <=> Nitrite + 3 NADPH + 3 H+ (R00789, EC 1.7.1.4). Catalysed by nitrite reductase [NAD(P)H]: nirB.

## Phosphate acetyltransferase-acetate kinase pathway, acetyl-CoA => acetate (module M00579, complete in this genome)
1. Acetyl-CoA <=> Acetyl phosphate. Acetyl-CoA + Orthophosphate <=> CoA + Acetyl phosphate (R00230, EC 2.3.1.8). Catalysed by phosphate acetyltransferase: pta (KTJ90_05910).
2. Acetyl phosphate <=> Acetate. ATP + Acetate <=> ADP + Acetyl phosphate (R00315, EC 2.7.2.1). Catalysed by acetate kinase: ackA (KTJ90_05915).

## CAM (Crassulacean acid metabolism), dark (module M00168, complete in this genome)
1. Phosphoenolpyruvate + CO2 <=> Oxaloacetate. Orthophosphate + Oxaloacetate <=> H2O + Phosphoenolpyruvate + CO2 (R00345, EC 4.1.1.31). Catalysed by phosphoenolpyruvate carboxylase: ppc (KTJ90_00850).
2. Oxaloacetate <=> (S)-Malate. (S)-Malate + NAD+ <=> Oxaloacetate + NADH + H+ (R00342, EC 1.1.1.37). Catalysed by malate dehydrogenase: mdh (KTJ90_02475).

## Reductive pentose phosphate cycle (Calvin cycle) (module M00165, partly present)
1. CO2 + D-Ribulose 1,5-bisphosphate <=> 3-Phospho-D-glycerate. Reaction R00024.
2. 3-Phospho-D-glycerate <=> 3-Phospho-D-glyceroyl phosphate. ATP + 3-Phospho-D-glycerate <=> ADP + 3-Phospho-D-glyceroyl phosphate (R01512, EC 2.7.2.3). Catalysed by phosphoglycerate kinase: pgk (KTJ90_03665).
3. 3-Phospho-D-glyceroyl phosphate <=> D-Glyceraldehyde 3-phosphate. D-Glyceraldehyde 3-phosphate + Orthophosphate + NAD+ <=> 3-Phospho-D-glyceroyl phosphate + NADH + H+ (R01061, EC 1.2.1.12). Catalysed by glyceraldehyde 3-phosphate dehydrogenase (phosphorylating): gapA (KTJ90_08745).
4. D-Glyceraldehyde 3-phosphate <=> Glycerone phosphate (R01015, EC 5.3.1.1). Catalysed by triosephosphate isomerase (TIM): tpiA (KTJ90_00750).
5. D-Glyceraldehyde 3-phosphate + Glycerone phosphate <=> D-Fructose 1,6-bisphosphate. D-Fructose 1,6-bisphosphate <=> Glycerone phosphate + D-Glyceraldehyde 3-phosphate (R01068, EC 4.1.2.13). Catalysed by fructose-bisphosphate aldolase, class II: fbaA (KTJ90_03670), KTJ90_09980, KTJ90_16455.
6. D-Fructose 1,6-bisphosphate <=> D-Fructose 6-phosphate. D-Fructose 1,6-bisphosphate + H2O <=> D-Fructose 6-phosphate + Orthophosphate (R00762, EC 3.1.3.11). Catalysed by fructose-1,6-bisphosphatase II: glpX (KTJ90_00775); fructose-1,6-bisphosphatase I: fbp (KTJ90_02705).
7. D-Fructose 6-phosphate + D-Glyceraldehyde 3-phosphate <=> D-Erythrose 4-phosphate + D-Xylulose 5-phosphate. Reaction R01067 (tkt), as in step 8 of module M00004.
8. D-Erythrose 4-phosphate + Glycerone phosphate <=> Sedoheptulose 1,7-bisphosphate. Sedoheptulose 1,7-bisphosphate <=> Glycerone phosphate + D-Erythrose 4-phosphate (R01829, EC 4.1.2.13). Catalysed by fructose-bisphosphate aldolase, class II: fbaA, KTJ90_09980, KTJ90_16455.
9. From the product of step 7: D-Erythrose 4-phosphate + D-Fructose 6-phosphate <=> Sedoheptulose 7-phosphate + D-Glyceraldehyde 3-phosphate. Reaction R08575 (tal), as in step 7 of module M00004.
10. From the product of step 8: Sedoheptulose 1,7-bisphosphate <=> Sedoheptulose 7-phosphate. Reaction R01845.
11. Sedoheptulose 7-phosphate + D-Glyceraldehyde 3-phosphate <=> D-Ribose 5-phosphate + D-Xylulose 5-phosphate. Reaction R01641 (tkt), as in step 6 of module M00004.
12. D-Ribose 5-phosphate <=> D-Ribulose 5-phosphate. Reaction R01056 (rpiA), as in step 5 of module M00004.
13. From the product of step 11: D-Xylulose 5-phosphate <=> D-Ribulose 5-phosphate. Reaction R01529 (rpe), as in step 4 of module M00004.
14. D-Ribulose 5-phosphate <=> D-Ribulose 1,5-bisphosphate. Reaction R01523.

## Reductive citrate cycle (Arnon-Buchanan cycle) (module M00173, partly present)
1. Acetyl-CoA <=> Pyruvate. Reaction R01196 or R10866.
2. Pyruvate <=> Phosphoenolpyruvate. ATP + Pyruvate + H2O <=> AMP + Phosphoenolpyruvate + Orthophosphate (R00199, EC 2.7.9.2). Catalysed by pyruvate, water dikinase: ppsA (KTJ90_10710).
3. Phosphoenolpyruvate <=> Oxaloacetate. Reaction R00345 (ppc), as in step 1 of module M00168.
4. Oxaloacetate <=> (S)-Malate. Reaction R00342 (mdh), as in step 2 of module M00168.
5. (S)-Malate <=> Fumarate. (S)-Malate <=> Fumarate + H2O (R01082, EC 4.2.1.2). Catalysed by fumarate hydratase, class II: fumC (KTJ90_10140).
6. Fumarate <=> Succinate. Quinone + Succinate <=> Hydroquinone + Fumarate (R02164, EC 1.3.5.1). Catalysed by succinate dehydrogenase flavoprotein subunit: sdhA (KTJ90_13680); succinate dehydrogenase cytochrome b subunit: sdhC (KTJ90_13690); succinate dehydrogenase membrane anchor subunit: sdhD (KTJ90_13685).
7. Succinate <=> Succinyl-CoA. ATP + Succinate + CoA <=> ADP + Orthophosphate + Succinyl-CoA (R00405, EC 6.2.1.5). Catalysed by succinyl-CoA synthetase alpha subunit: sucD (KTJ90_13655); succinyl-CoA synthetase beta subunit: sucC (KTJ90_13660).
8. Succinyl-CoA <=> 2-Oxoglutarate. Reaction R01197.
9. 2-Oxoglutarate <=> Isocitrate. Isocitrate + NADP+ <=> 2-Oxoglutarate + CO2 + NADPH + H+ (R00267, EC 1.1.1.42). Catalysed by isocitrate dehydrogenase: icd (KTJ90_11830).
10. Isocitrate <=> cis-Aconitate. Isocitrate <=> cis-Aconitate + H2O (R01900, EC 4.2.1.3). Catalysed by aconitate hydratase 2 / 2-methylisocitrate dehydratase: acnB (KTJ90_15680); aconitate hydratase A / 2-methylisocitrate dehydratase: acnA (KTJ90_09055).
11. cis-Aconitate <=> Citrate. Citrate <=> cis-Aconitate + H2O (R01325, EC 4.2.1.3). Catalysed by aconitate hydratase 2 / 2-methylisocitrate dehydratase: acnB; aconitate hydratase A / 2-methylisocitrate dehydratase: acnA.
12. Citrate <=> (3S)-Citryl-CoA. Reaction R01322.
13. (3S)-Citryl-CoA <=> Oxaloacetate + Acetyl-CoA. Reaction R00354.

## Methylcitrate cycle (module M00982, partly present)
1. Oxaloacetate + Propanoyl-CoA <=> 2-Methylcitrate. Reaction R00931.
2. 2-Methylcitrate <=> 2-Methyl-trans-aconitate. Reaction R11263.
3. 2-Methyl-trans-aconitate <=> (Z)-But-2-ene-1,2,3-tricarboxylate. Reaction R11264.
4. (Z)-But-2-ene-1,2,3-tricarboxylate <=> (2S,3R)-3-Hydroxybutane-1,2,3-tricarboxylate. (2S,3R)-3-Hydroxybutane-1,2,3-tricarboxylate <=> (Z)-But-2-ene-1,2,3-tricarboxylate + H2O (R04425, EC 4.2.1.99). Catalysed by aconitate hydratase 2 / 2-methylisocitrate dehydratase: acnB; aconitate hydratase A / 2-methylisocitrate dehydratase: acnA.
5. (2S,3R)-3-Hydroxybutane-1,2,3-tricarboxylate <=> Succinate. (2S,3R)-3-Hydroxybutane-1,2,3-tricarboxylate <=> Pyruvate + Succinate (R00409, EC 4.1.3.30). Catalysed by isocitrate/methylisocitrate lyase: aceA (KTJ90_17855).
6. Succinate <=> Fumarate. Reaction R02164 (sdhA, sdhC, sdhD), as in step 6 of module M00173.
7. Fumarate <=> (S)-Malate. Reaction R01082 (fumC), as in step 5 of module M00173.
8. (S)-Malate <=> Oxaloacetate. Reaction R00342 (mdh), as in step 2 of module M00168. Alternatively: (S)-Malate + Quinone <=> Oxaloacetate + Hydroquinone (R00361, EC 1.1.5.4). Catalysed by malate dehydrogenase (quinone): mqo (KTJ90_01055), mqo (KTJ90_20655).

## Ectoine biosynthesis, aspartate => ectoine (module M00033, partly present)
1. L-Aspartate <=> 4-Phospho-L-aspartate. ATP + L-Aspartate <=> ADP + 4-Phospho-L-aspartate (R00480, EC 2.7.2.4). Catalysed by aspartate kinase: lysC (KTJ90_17810); bifunctional aspartokinase / homoserine dehydrogenase 1: thrA (KTJ90_16125).
2. 4-Phospho-L-aspartate <=> L-Aspartate 4-semialdehyde. L-Aspartate 4-semialdehyde + Orthophosphate + NADP+ <=> 4-Phospho-L-aspartate + NADPH + H+ (R02291, EC 1.2.1.11). Catalysed by aspartate-semialdehyde dehydrogenase: asd (KTJ90_01630).
3. L-Aspartate 4-semialdehyde <=> L-2,4-Diaminobutanoate. L-Glutamate + L-Aspartate 4-semialdehyde <=> 2-Oxoglutarate + L-2,4-Diaminobutanoate (R06977, EC 2.6.1.76). Catalysed by diaminobutyrate-2-oxoglutarate transaminase: KTJ90_20630.
4. L-2,4-Diaminobutanoate <=> N(gamma)-Acetyldiaminobutyrate. Reaction R06978.
5. N(gamma)-Acetyldiaminobutyrate <=> Ectoine. Reaction R06979.

## Galacturonate degradation, bacteria, galacturonate => pyruvate + glyceraldehyde-3P (module M00631, partly present)
1. D-Galacturonate <=> D-Tagaturonate (R01983, EC 5.3.1.12). Catalysed by glucuronate isomerase: uxaC (KTJ90_02865).
2. D-Tagaturonate <=> D-Altronate. D-Altronate + NAD+ <=> D-Tagaturonate + NADH + H+ (R02555, EC 1.1.1.58). Catalysed by tagaturonate reductase: KTJ90_02870.
3. D-Altronate <=> 2-Dehydro-3-deoxy-D-gluconate. D-Altronate <=> 2-Dehydro-3-deoxy-D-gluconate + H2O (R01540, EC 4.2.1.7). Catalysed by altronate hydrolase: KTJ90_02875.
4. 2-Dehydro-3-deoxy-D-gluconate <=> 2-Dehydro-3-deoxy-6-phospho-D-gluconate. Reaction R01541.
5. 2-Dehydro-3-deoxy-6-phospho-D-gluconate <=> Pyruvate + D-Glyceraldehyde 3-phosphate. Reaction R05605.

## Further reactions
* Acetyl-CoA <=> Malonyl-CoA. ATP + Acetyl-CoA + HCO3- <=> ADP + Orthophosphate + Malonyl-CoA (R00742, EC 6.4.1.2). Catalysed by acetyl-CoA carboxylase, biotin carboxylase subunit: accC (KTJ90_02360); acetyl-CoA carboxylase carboxyl transferase subunit alpha: accA (KTJ90_15360); acetyl-CoA carboxylase carboxyl transferase subunit beta: accD (KTJ90_05840); acetyl-CoA carboxylase biotin carboxyl carrier protein: accB (KTJ90_02365).
* 3-Hydroxypropionyl-CoA <=> Propenoyl-CoA. 3-Hydroxypropionyl-CoA <=> Propenoyl-CoA + H2O (R03045, EC 4.2.1.17). Catalysed by 3-hydroxyacyl-CoA dehydrogenase / enoyl-CoA hydratase / 3-hydroxybutyryl-CoA epimerase: fadJ (KTJ90_05715); 3-hydroxyacyl-CoA dehydrogenase / enoyl-CoA hydratase / 3-hydroxybutyryl-CoA epimerase / enoyl-CoA isomerase: fadB (KTJ90_18080).
* Crotonoyl-CoA <=> (S)-3-Hydroxybutanoyl-CoA. (S)-3-Hydroxybutanoyl-CoA <=> Crotonoyl-CoA + H2O (R03026, EC 4.2.1.17). Catalysed by 3-hydroxyacyl-CoA dehydrogenase / enoyl-CoA hydratase / 3-hydroxybutyryl-CoA epimerase: fadJ; 3-hydroxyacyl-CoA dehydrogenase / enoyl-CoA hydratase / 3-hydroxybutyryl-CoA epimerase / enoyl-CoA isomerase: fadB.
* (S)-3-Hydroxybutanoyl-CoA <=> Acetoacetyl-CoA. (S)-3-Hydroxybutanoyl-CoA + NAD+ <=> Acetoacetyl-CoA + NADH + H+ (R01975, EC 1.1.1.35). Catalysed by 3-hydroxyacyl-CoA dehydrogenase / enoyl-CoA hydratase / 3-hydroxybutyryl-CoA epimerase: fadJ; 3-hydroxyacyl-CoA dehydrogenase / enoyl-CoA hydratase / 3-hydroxybutyryl-CoA epimerase / enoyl-CoA isomerase: fadB.
* Acetoacetyl-CoA <=> Acetyl-CoA. 2 Acetyl-CoA <=> CoA + Acetoacetyl-CoA (R00238, EC 2.3.1.16). Catalysed by acetyl-CoA acyltransferase: fadI (KTJ90_05710), fadA (KTJ90_18085).
* Acetaldehyde <=> Acetyl-CoA. Acetaldehyde + CoA + NAD+ <=> Acetyl-CoA + NADH + H+ (R00228, EC 1.2.1.10). Catalysed by acetaldehyde dehydrogenase / alcohol dehydrogenase: adhE (KTJ90_08860).
* Isocitrate <=> Oxalosuccinate. Isocitrate + NADP+ <=> Oxalosuccinate + NADPH + H+ (R01899, EC 1.1.1.42). Catalysed by isocitrate dehydrogenase: icd.
* Oxalosuccinate <=> 2-Oxoglutarate. Oxalosuccinate <=> 2-Oxoglutarate + CO2 (R00268, EC 1.1.1.42). Catalysed by isocitrate dehydrogenase: icd.
* 2-Oxoglutarate <=> L-Glutamate. L-Glutamate + NADP+ + H2O <=> 2-Oxoglutarate + Ammonia + NADPH + H+ (R00248, EC 1.4.1.13). Catalysed by glutamate synthase (NADPH) large chain: KTJ90_17135.
* 5-Aminopentanoate <=> 5-Oxopentanoate. 5-Aminopentanoate + 2-Oxoglutarate <=> 5-Oxopentanoate + L-Glutamate (R02274, EC 2.6.1.48). Catalysed by 4-aminobutyrate aminotransferase / (S)-3-amino-2-methylpropionate transaminase / 5-aminovalerate transaminase: gabT (KTJ90_07115).
* 5-Oxopentanoate <=> Glutarate. 5-Oxopentanoate + NAD+ + H2O <=> Glutarate + NADH + H+ (R02401, EC 1.2.1.20). Catalysed by succinate-semialdehyde dehydrogenase / glutarate-semialdehyde dehydrogenase: KTJ90_12490.
* Hydroxypyruvate <=> D-Glycerate. D-Glycerate + NAD+ <=> Hydroxypyruvate + NADH + H+ (R01388, EC 1.1.1.29, 1.1.1.81). Catalysed by glycerate dehydrogenase: KTJ90_20870; glyoxylate/hydroxypyruvate/2-ketogluconate reductase: ghrB (KTJ90_00085); glyoxylate/hydroxypyruvate reductase: KTJ90_07105.
* 2-Phospho-D-glycerate <=> Phosphoenolpyruvate. 2-Phospho-D-glycerate <=> Phosphoenolpyruvate + H2O (R00658, EC 4.2.1.11). Catalysed by enolase 1/2/3: eno (KTJ90_04110).
* 5-Carboxy-2-pentenoyl-CoA <=> (3S)-3-Hydroxyadipyl-CoA. 5-Carboxy-2-pentenoyl-CoA + H2O <=> (3S)-3-Hydroxyadipyl-CoA (R06942, EC 4.2.1.17). Catalysed by 3-hydroxyacyl-CoA dehydrogenase / enoyl-CoA hydratase / 3-hydroxybutyryl-CoA epimerase: fadJ; 3-hydroxyacyl-CoA dehydrogenase / enoyl-CoA hydratase / 3-hydroxybutyryl-CoA epimerase / enoyl-CoA isomerase: fadB.
* (3S)-3-Hydroxyadipyl-CoA <=> 3-Oxoadipyl-CoA. (3S)-3-Hydroxyadipyl-CoA + NAD+ <=> 3-Oxoadipyl-CoA + NADH + H+ (R06941, EC 1.1.1.35). Catalysed by 3-hydroxyacyl-CoA dehydrogenase / enoyl-CoA hydratase / 3-hydroxybutyryl-CoA epimerase: fadJ; 3-hydroxyacyl-CoA dehydrogenase / enoyl-CoA hydratase / 3-hydroxybutyryl-CoA epimerase / enoyl-CoA isomerase: fadB.
* 3-Oxoadipyl-CoA <=> Succinyl-CoA. Succinyl-CoA + Acetyl-CoA <=> CoA + 3-Oxoadipyl-CoA (R00829, EC 2.3.1.16). Catalysed by acetyl-CoA acyltransferase: fadI, fadA.
* Acetate <=> Acetyl-CoA. ATP + Acetate + CoA <=> AMP + Diphosphate + Acetyl-CoA (R00235, EC 6.2.1.1). Catalysed by acetyl-CoA synthetase: acs (KTJ90_17565).
* 10-Formyltetrahydrofolate <=> 5,10-Methenyltetrahydrofolate. 5,10-Methenyltetrahydrofolate + H2O <=> 10-Formyltetrahydrofolate + H+ (R01655, EC 3.5.4.9). Catalysed by methylenetetrahydrofolate dehydrogenase (NADP+) / methenyltetrahydrofolate cyclohydrolase: folD (KTJ90_14240).
* 5,10-Methenyltetrahydrofolate <=> 5,10-Methylenetetrahydrofolate. 5,10-Methylenetetrahydrofolate + NADP+ <=> 5,10-Methenyltetrahydrofolate + NADPH (R01220, EC 1.5.1.5). Catalysed by methylenetetrahydrofolate dehydrogenase (NADP+) / methenyltetrahydrofolate cyclohydrolase: folD.
* 5,10-Methylenetetrahydrofolate <=> 5-Methyltetrahydrofolate. 5-Methyltetrahydrofolate + NAD+ <=> 5,10-Methylenetetrahydrofolate + NADH + H+ (R07168, EC 1.5.1.54). Catalysed by methylenetetrahydrofolate reductase (NADH): metF (KTJ90_00845).
* L-Lysine <=> Cadaverine. L-Lysine <=> Cadaverine + CO2 (R00462, EC 4.1.1.18). Catalysed by lysine decarboxylase: KTJ90_15355.
* (2R)-3-Sulfolactate <=> 3-Sulfopyruvate. (2R)-3-Sulfolactate + NAD+ <=> 3-Sulfopyruvate + NADH + H+ (R07136, EC 1.1.1.37). Catalysed by malate dehydrogenase: mdh.
* Ascorbate <=> L-Ascorbate 6-phosphate. Protein N(pi)-phospho-L-histidine + Ascorbate <=> Protein histidine + L-Ascorbate 6-phosphate (R07671, EC 2.7.1.194). Catalysed by ascorbate PTS system EIIA or EIIAB component: KTJ90_09970, KTJ90_20255; ascorbate PTS system EIIB component: KTJ90_09990, KTJ90_20250; ascorbate PTS system EIIC component: KTJ90_09985, KTJ90_20245.
* L-Ribulose 5-phosphate <=> D-Xylulose 5-phosphate (R05850, EC 5.1.3.4). Catalysed by L-ribulose-5-phosphate 4-epimerase: araD (KTJ90_09095).
* D-Fructose 6-phosphate <=> D-Fructose 1,6-bisphosphate. ATP + D-Fructose 6-phosphate <=> ADP + D-Fructose 1,6-bisphosphate (R00756, EC 2.7.1.11). Catalysed by 6-phosphofructokinase 1: pfkA (KTJ90_00735), KTJ90_09995.
* Oxaloacetate <=> Phosphoenolpyruvate. ATP + Oxaloacetate <=> ADP + Phosphoenolpyruvate + CO2 (R00341, EC 4.1.1.49). Catalysed by phosphoenolpyruvate carboxykinase (ATP): pckA (KTJ90_01785).
* Nitrate <=> Nitrite. Nitrate + Hydroquinone <=> Nitrite + Quinone + H2O (R09497, EC 1.7.5.1). Catalysed by nitrate reductase / nitrite oxidoreductase, alpha subunit: KTJ90_04230; nitrate reductase / nitrite oxidoreductase, beta subunit: narH; nitrate reductase gamma subunit: narI.
* Acetaldehyde <=> Acetate. Acetaldehyde + NAD+ + H2O <=> Acetate + NADH + H+ (R00710, EC 1.2.1.3). Catalysed by aldehyde dehydrogenase (NAD+): KTJ90_07060.
* Acetaldehyde <=> Acetate. Acetaldehyde + NADP+ + H2O <=> Acetate + NADPH + H+ (R00711, EC 1.2.1.-). Catalysed by aldehyde dehydrogenase: KTJ90_11645.
* Ethylene glycol <=> Glycolaldehyde. Ethylene glycol + NAD+ <=> Glycolaldehyde + NADH + H+ (R01781, EC 1.1.1.77). Catalysed by lactaldehyde reductase: fucO (KTJ90_20840).
* Glycolaldehyde <=> Glycolate. Glycolaldehyde + NAD+ + H2O <=> Glycolate + NADH + H+ (R01333, EC 1.2.1.21). Catalysed by lactaldehyde dehydrogenase / glycolaldehyde dehydrogenase: aldA (KTJ90_09470).
* Glycolate <=> Glyoxylate. Glycolate + NADP+ <=> Glyoxylate + NADPH + H+ (R00465, EC 1.1.1.79). Catalysed by glyoxylate/hydroxypyruvate/2-ketogluconate reductase: ghrB; glyoxylate/hydroxypyruvate reductase: KTJ90_07105.
* Glycolate <=> Glyoxylate. Glycolate + NAD+ <=> Glyoxylate + NADH + H+ (R00717, EC 1.1.1.29). Catalysed by glycerate dehydrogenase: KTJ90_20870.
* (S)-Malate <=> Glyoxylate. (S)-Malate + CoA <=> Acetyl-CoA + H2O + Glyoxylate (R00472, EC 2.3.3.9). Catalysed by malate synthase: aceB (KTJ90_17860).
* Pyruvate <=> Phosphoenolpyruvate. ATP + Pyruvate <=> ADP + Phosphoenolpyruvate (R00200, EC 2.7.1.40). Catalysed by pyruvate kinase: pyk (KTJ90_07995), pykF (KTJ90_10645).
* Pyruvate <=> Acetyl-CoA. Pyruvate + CoA + NAD+ <=> Acetyl-CoA + CO2 + NADH + H+ (R00209, EC 1.2.1.104). Catalysed by pyruvate dehydrogenase E1 component: aceE (KTJ90_15720); dihydrolipoyl dehydrogenase: lpdA (KTJ90_15710); pyruvate dehydrogenase E2 component (dihydrolipoyllysine-residue acetyltransferase): aceF (KTJ90_15715).
* Pyruvate <=> Acetyl-CoA. Acetyl-CoA + Formate <=> CoA + Pyruvate (R00212, EC 2.3.1.54). Catalysed by formate C-acetyltransferase: pflB (KTJ90_12810).
* Succinate semialdehyde <=> Succinate. Succinate semialdehyde + NAD+ + H2O <=> Succinate + NADH + H+ (R00713, EC 1.2.1.16). Catalysed by succinate-semialdehyde dehydrogenase / glutarate-semialdehyde dehydrogenase: KTJ90_12490.
* Succinate semialdehyde <=> Succinate. Succinate semialdehyde + NADP+ + H2O <=> Succinate + NADPH + H+ (R00714, EC 1.2.1.16, 1.2.1.79). Catalysed by succinate-semialdehyde dehydrogenase / glutarate-semialdehyde dehydrogenase: KTJ90_12490.
* L-Glutamate <=> L-Glutamine. 2 L-Glutamate + NADP+ <=> L-Glutamine + 2-Oxoglutarate + NADPH + H+ (R00114, EC 1.4.1.13). Catalysed by glutamate synthase (NADPH) large chain: KTJ90_17135.
* 2-Oxoglutarate <=> Succinyl-CoA. 2-Oxoglutarate + CoA + NAD+ <=> Succinyl-CoA + CO2 + NADH + H+ (R08549, EC 1.2.1.105). Catalysed by 2-oxoglutarate dehydrogenase E1 component: sucA (KTJ90_13670); dihydrolipoyl dehydrogenase: lpdA; 2-oxoglutarate dehydrogenase E2 component (dihydrolipoamide succinyltransferase): odhB (KTJ90_13665).
* 4-Aminobutanoate <=> Succinate semialdehyde. 4-Aminobutanoate + 2-Oxoglutarate <=> Succinate semialdehyde + L-Glutamate (R01648, EC 2.6.1.19). Catalysed by 4-aminobutyrate aminotransferase: gabT (KTJ90_19720); 4-aminobutyrate aminotransferase / (S)-3-amino-2-methylpropionate transaminase / 5-aminovalerate transaminase: gabT.
* L-Glutamate <=> L-Glutamyl-tRNA(Glu). tRNA(Glu) + L-Glutamate + ATP <=> L-Glutamyl-tRNA(Glu) + Diphosphate + AMP (R05578, EC 6.1.1.17). Catalysed by glutamyl-tRNA synthetase: gltX (KTJ90_05480).
* L-Glutamyl-tRNA(Glu) <=> (S)-4-Amino-5-oxopentanoate. L-Glutamyl-tRNA(Glu) + NADPH + H+ <=> (S)-4-Amino-5-oxopentanoate + tRNA(Glu) + NADP+ (R04109, EC 1.2.1.70). Catalysed by glutamyl-tRNA reductase: hemA (KTJ90_11080).
* (S)-4-Amino-5-oxopentanoate <=> 5-Aminolevulinate. 5-Aminolevulinate <=> (S)-4-Amino-5-oxopentanoate (R02272, EC 5.4.3.8). Catalysed by glutamate-1-semialdehyde 2,1-aminomutase: hemL (KTJ90_15500).
* 5-Aminolevulinate <=> Porphobilinogen. 2 5-Aminolevulinate <=> Porphobilinogen + 2 H2O (R00036, EC 4.2.1.24). Catalysed by porphobilinogen synthase: hemB (KTJ90_01380).
